NAD metabolism in Prevotella maculosa DSM 19339 JCM 15638
Subsystem of AGORA2 Prevotella maculosa DSM 19339 JCM 15638, a genome-scale metabolic model of Prevotella maculosa DSM 19339 JCM 15638, version 2.01. It holds 12 reactions and 12 genes.
Reactions are grouped by the subsystem they have in other AGORA2 strains.

reaction | equation | compartment | EC | gene rule | PMID
NADK: NAD Kinase | ATP + NAD+ -> ADP + H+ + NADP+ | cytoplasm | 2.7.1.23 | H164_RS0101485 | -
NADK2: NAD kinase (dTTP) | dTTP + NAD+ -> dTDP + H+ + NADP+ | cytoplasm | 2.7.1.23 | H164_RS0101485 | -
PNP: Purine-Nucleoside Phosphorylase | phosphate + N-Ribosylnicotinamide <-> H+ + Nicotinamide + alpha-D-Ribose 1-phosphate | cytoplasm | 2.4.2.-, 2.4.2.1 | H164_RS0104415 or H164_RS0108545 | -
NNAM: nicotinamidase | H2O + Nicotinamide -> Nicotinate + Ammonium | cytoplasm | 3.5.1.19 | H164_RS0104795 | -
NAPRT: NAPRTase | H+ + Nicotinate + 5-Phospho-alpha-D-ribose 1-diphosphate -> Nicotinate D-ribonucleotide + Diphosphate | cytoplasm | 2.4.2.11 | H164_RS0112340 | -
NNATr: Nicotinate-Nucleotide Adenylyltransferase | ATP + H+ + Nicotinate D-ribonucleotide -> Deamino-NAD+ + Diphosphate | cytoplasm | 2.7.7.1, 2.7.7.18 | H164_RS0111435 | -
NADS1: NAD synthase (nh3) | ATP + Deamino-NAD+ + Ammonium -> AMP + H+ + NAD+ + Diphosphate | cytoplasm | 6.3.1.5, 6.3.5.1 | H164_RS0108720 | -
NADS2: NAD Synthase (Glutamine-Hydrolysing) | ATP + Deamino-NAD+ + L-glutamine + H2O -> AMP + L-glutamate + H+ + NAD+ + Diphosphate | cytoplasm | 6.3.5.1 | H164_RS0108720 | -
NNDMBRT: Nicotinate-nucleotide dimethylbenzimidazole phosphoribosyltransferase | 5,6-Dimethylbenzimidazole + Nicotinate D-ribonucleotide -> N1-(5-Phospho-alpha-D-ribosyl)-5,6-dimethylbenzimidazole + H+ + Nicotinate | cytoplasm | 2.4.2.21 | H164_RS0103345 | -
NP1_r: nucleotide phosphatase | H+ + Nicotinate + alpha-D-Ribose 1-phosphate <-> Nicotinate D-ribonucleoside + phosphate | cytoplasm | 2.4.2.1 | H164_RS0108545 or H164_RS0104415 | -
NICRNS: Nicotinate D-Ribonucleoside Kinase | ATP + Nicotinate D-ribonucleoside -> ADP + H+ + Nicotinate D-ribonucleotide | cytoplasm | 2.7.1.173 | - | -
NT5C: Nicotinate D-Ribonucleotide Phosphohydrolase | H2O + Nicotinate D-ribonucleotide -> Nicotinate D-ribonucleoside + phosphate | cytoplasm | 3.1.3.-, 3.1.3.5 | H164_RS0106350 or H164_RS0106355 or H164_RS0105105 or H164_RS0104045 | -